Transport, extracellular in Staphylococcus aureus M0280 (part 2 of 2)
Subsystem of AGORA2 Staphylococcus aureus M0280, a genome-scale metabolic model of Staphylococcus aureus M0280, version 2.01. It holds 190 reactions and 146 genes.

89. Glycyl-L-proline transport via ABC system
   ATP [cytosol] + Glycylproline [extracellular space] + Water [cytosol] => ADP [cytosol] + Glycylproline [cytosol] + proton [cytosol] + hydrogenphosphate [cytosol]
   Genes: (UGO_RS04750 or UGO_RS04730) or (UGO_RS04720 or UGO_RS04760) or (UGO_RS04745 or UGO_RS04725) or UGO_RS12735 or (UGO_RS15065 or UGO_RS04740 or UGO_RS04735)
   MetaNetX MNXR27780

90. Glycyl-L-tyrosine transport via ABC system
   ATP [cytosol] + Glycyl-L-tyrosine [extracellular space] + Water [cytosol] => ADP [cytosol] + Glycyl-L-tyrosine [cytosol] + proton [cytosol] + hydrogenphosphate [cytosol]
   Genes: (UGO_RS04730 or UGO_RS04750) or (UGO_RS04720 or UGO_RS04760) or (UGO_RS04745 or UGO_RS04725) or UGO_RS12735 or (UGO_RS04735 or UGO_RS04740 or UGO_RS15065)
   MetaNetX MNXR29611

91. Glycine Reversible Transport via Proton Symport
   Glycine [extracellular space] + proton [extracellular space] <=> Glycine [cytosol] + proton [cytosol]
   Genes: 1158520.3.1672_7.peg or 1158520.3.920_7.peg
   MetaNetX MNXR100368

92. H2O Transport via Diffusion
   Water [extracellular space] <=> Water [cytosol]
   MetaNetX MNXR98641

93. h2s transport (diffusion)
   Hydrogen sulfide [extracellular space] <=> Hydrogen sulfide [cytosol]
   MetaNetX MNXR31666

94. Heme transport via ABC system, EC 3.6.3.41
   ATP [cytosol] + Water [cytosol] + Protoheme [extracellular space] => ADP [cytosol] + proton [cytosol] + Protoheme [cytosol] + hydrogenphosphate [cytosol]
   Genes: (UGO_RS14465 or UGO_RS04965 or UGO_RS11335) and UGO_RS11330 and UGO_RS11325
   MetaNetX MNXR76153

95. Mercury (Hg+2) ABC transporter
   ATP [cytosol] + Water [cytosol] + Hg2+ [cytosol] => ADP [cytosol] + proton [cytosol] + Hg2+ [extracellular space] + hydrogenphosphate [cytosol]
   Genes: UGO_RS13175
   MetaNetX MNXR2956

96. Transport of L-Histidine by Y+ Transporter
   L-histidine [cytosol] <=> L-histidine [extracellular space]
   Genes: 1158520.3.1551_16.peg

97. L-isoleucine reversible transport via proton symport
   proton [extracellular space] + L-isoleucine [extracellular space] <=> proton [cytosol] + L-isoleucine [cytosol]
   Genes: UGO_RS14815 or UGO_RS15400 or UGO_RS06990
   MetaNetX MNXR3095

98. Transport of L-Isoleucine  via Sodium Symport
   L-isoleucine [extracellular space] + Sodium [extracellular space] => L-isoleucine [cytosol] + Sodium [cytosol]
   Genes: 1158520.3.571_27.peg
   MetaNetX MNXR100823

99. Inosine Transport in via Proton Symport, Reversible
   proton [extracellular space] + Inosine [extracellular space] <=> proton [cytosol] + Inosine [cytosol]
   Genes: UGO_RS16390
   MetaNetX MNXR100850

100. Lactose transport via PEP:Pyr PTS, EC 2.8.3.1
   Lactose [extracellular space] + Phosphoenolpyruvate [cytosol] => Lactose 6-phosphate [cytosol] + Pyruvate [cytosol]
   Genes: UGO_RS11400 or UGO_RS11405 or UGO_RS11400
   MetaNetX MNXR3198

101. L-leucine reversible transport via proton symport
   proton [extracellular space] + L-leucine [extracellular space] <=> proton [cytosol] + L-leucine [cytosol]
   Genes: UGO_RS06990 or UGO_RS15400 or UGO_RS14815
   MetaNetX MNXR3223

102. Transport of L-Leucine via Sodium Symport
   L-leucine [extracellular space] + Sodium [extracellular space] => L-leucine [cytosol] + Sodium [cytosol]
   Genes: 1158520.3.571_27.peg
   MetaNetX MNXR101056

103. L-lysine transport out via proton antiport (cytoplasm to extracellular)
   proton [extracellular space] + L-lysine [cytosol] => proton [cytosol] + L-lysine [extracellular space]
   Genes: UGO_RS17775

104. L-Lactate Reversible Transport via Proton Symport
   proton [extracellular space] + L-lactate [extracellular space] <=> proton [cytosol] + L-lactate [cytosol]
   Genes: UGO_RS14440 or UGO_RS12245
   MetaNetX MNXR101277

105. na1[c]/malate symporter
   L-malate [extracellular space] + Sodium [extracellular space] <=> L-malate [cytosol] + Sodium [cytosol]
   Genes: UGO_RS13850
   MetaNetX MNXR27594

106. L-malate reversible transport via proton symport
   proton [extracellular space] + L-malate [extracellular space] <=> proton [cytosol] + L-malate [cytosol]
   Genes: UGO_RS13850
   MetaNetX MNXR3409

107. maltohexaose transport via ABC system
   ATP [cytosol] + Water [cytosol] + Maltohexaose [extracellular space] => ADP [cytosol] + proton [cytosol] + Maltohexaose [cytosol] + hydrogenphosphate [cytosol]
   Genes: UGO_RS14960 or UGO_RS14965 or UGO_RS14950 or UGO_RS14955
   MetaNetX MNXR55687

108. Maltotriose transport via ABC system, EC 3.6.3
   ATP [cytosol] + Water [cytosol] + maltotriose [extracellular space] => ADP [cytosol] + proton [cytosol] + maltotriose [cytosol] + hydrogenphosphate [cytosol]
   Genes: UGO_RS14965 and UGO_RS14960 and UGO_RS14955 and UGO_RS14950
   MetaNetX MNXR55689

109. maltose transport via ABC system, EC 3.6.3.19
   ATP [cytosol] + Water [cytosol] + Maltose [extracellular space] => ADP [cytosol] + proton [cytosol] + Maltose [cytosol] + hydrogenphosphate [cytosol]
   Genes: UGO_RS14950 or UGO_RS14950 or (UGO_RS14960 and UGO_RS14955 and UGO_RS14965)
   MetaNetX MNXR3403

110. maltose transport via PEP:Pyr PTS
   Maltose [extracellular space] + Phosphoenolpyruvate [cytosol] => Maltose 6-phosphate [cytosol] + Pyruvate [cytosol]
   Genes: UGO_RS15090 and unknown gene and UGO_RS05190 and UGO_RS15090
   MetaNetX MNXR3404

111. Mannose-6-phosphate transport via phosphate antiport
   D-Mannose 6-phosphate [extracellular space] + 2 hydrogenphosphate [cytosol] => D-Mannose 6-phosphate [cytosol] + 2 hydrogenphosphate [extracellular space]
   Genes: UGO_RS14990
   MetaNetX MNXR3419

112. mannose transport via ABC transporter
   ATP [cytosol] + Water [cytosol] + D-Mannose [extracellular space] => ADP [cytosol] + proton [cytosol] + D-Mannose [cytosol] + hydrogenphosphate [cytosol]

113. D-mannose transport via PEP:Pyr PTS
   D-Mannose [extracellular space] + Phosphoenolpyruvate [cytosol] => D-Mannose 6-phosphate [cytosol] + Pyruvate [cytosol]
   Genes: UGO_RS13590 and unknown gene and UGO_RS13590 and UGO_RS13590 and UGO_RS05190
   MetaNetX MNXR3429

114. L-methionyl-L-alanine transport via ABC system
   ATP [cytosol] + Water [cytosol] + L-methionyl-L-alanine [extracellular space] => ADP [cytosol] + proton [cytosol] + L-methionyl-L-alanine [cytosol] + hydrogenphosphate [cytosol]
   Genes: (UGO_RS04730 or UGO_RS04750) or (UGO_RS04720 or UGO_RS04760) or (UGO_RS04745 or UGO_RS04725) or UGO_RS12735 or (UGO_RS15065 or UGO_RS04735 or UGO_RS04740)
   MetaNetX MNXR79907

115. D-methionine transport via ABC system
   ATP [cytosol] + Water [cytosol] + D-Methionine [extracellular space] => ADP [cytosol] + proton [cytosol] + D-Methionine [cytosol] + hydrogenphosphate [cytosol]
   Genes: (UGO_RS16035 or UGO_RS17845) and unknown gene and (UGO_RS16030 or UGO_RS17840)
   MetaNetX MNXR3489

116. L-methionine S-oxide transport via ABC system
   ATP [cytosol] + Water [cytosol] + L-Methionine Sulfoxide [extracellular space] => ADP [cytosol] + proton [cytosol] + L-Methionine Sulfoxide [cytosol] + hydrogenphosphate [cytosol]
   Genes: unknown gene and (UGO_RS16035 or UGO_RS17845) and (UGO_RS16030 or UGO_RS17840)
   MetaNetX MNXR3496

117. L-methionine R-oxide transport via ABC system
   ATP [cytosol] + Water [cytosol] + L-methionine-R-sulfoxide [extracellular space] => ADP [cytosol] + proton [cytosol] + L-methionine-R-sulfoxide [cytosol] + hydrogenphosphate [cytosol]
   Genes: unknown gene and (UGO_RS16035 or UGO_RS17845) and (UGO_RS17840 or UGO_RS16030)
   MetaNetX MNXR27805

118. L-methionine transport via ABC system
   ATP [cytosol] + Water [cytosol] + L-methionine [extracellular space] => ADP [cytosol] + proton [cytosol] + L-methionine [cytosol] + hydrogenphosphate [cytosol]
   Genes: 1158520.3.1911_28.peg or 1158520.3.1913_26.peg or 1158520.3.2366_23.peg or 1158520.3.2719_23.peg
   MetaNetX MNXR3503

119. L-methionine reversible transport via proton symport
   proton [extracellular space] + L-methionine [extracellular space] <=> proton [cytosol] + L-methionine [cytosol]
   Genes: 1158520.3.1561.peg

120. Menaquinone Secretion/ Uptake (Menaquinone 8)
   Menaquinone 8 [cytosol] <=> Menaquinone 8 [extracellular space]

121. mannitol transport via PEP:Pyr PTS
   D-Mannitol [extracellular space] + Phosphoenolpyruvate [cytosol] => D-Mannitol 1-phosphate [cytosol] + Pyruvate [cytosol]
   Genes: UGO_RS11200 and UGO_RS05190 and UGO_RS11190 and UGO_RS11190 and unknown gene
   MetaNetX MNXR38088

122. manganese transport via ABC system, EC 3.6.3.35
   ATP [cytosol] + Water [cytosol] + Mn2+ [extracellular space] => ADP [cytosol] + proton [cytosol] + Mn2+ [cytosol] + hydrogenphosphate [cytosol]
   Genes: UGO_RS16945 and UGO_RS16935 and UGO_RS16940 and unknown gene
   MetaNetX MNXR19986

123. manganese transport in via proton symport
   proton [extracellular space] + Mn2+ [extracellular space] => proton [cytosol] + Mn2+ [cytosol]
   Genes: UGO_RS05295
   MetaNetX MNXR69476

124. Menaquinone 7 secretion
   Menaquinone 7 [cytosol] => Menaquinone 7 [extracellular space]

125. Nicotinic acid transport by proton symport reversible
   proton [cytosol] + Nicotinate [cytosol] <=> proton [extracellular space] + Nicotinate [extracellular space]

126. sodium transport out via proton antiport
   proton [extracellular space] + Sodium [cytosol] => proton [cytosol] + Sodium [extracellular space]
   Genes: (UGO_RS12600 or UGO_RS04830 or UGO_RS16925) or (UGO_RS11915 and (UGO_RS12600 or UGO_RS04830 or UGO_RS16925))

127. Nicotinamide transport by proton symport reversible
   proton [cytosol] + Nicotinamide [cytosol] <=> proton [extracellular space] + Nicotinamide [extracellular space]
   MetaNetX MNXR29121

128. Transport of Ammonium ion, EC 3.2.1.18
   Ammonium [extracellular space] <=> Ammonium [cytosol]
   MetaNetX MNXR82602

129. nickel transport via ABC system, EC 3.6.3.24
   ATP [cytosol] + Water [cytosol] + nickel [extracellular space] => ADP [cytosol] + proton [cytosol] + nickel [cytosol] + hydrogenphosphate [cytosol]
   Genes: UGO_RS13865
   MetaNetX MNXR19978

130. nitrate transport in via proton symport
   proton [extracellular space] + Nitrate [extracellular space] => proton [cytosol] + Nitrate [cytosol]
   Genes: UGO_RS12345
   MetaNetX MNXR3846

131. nitrate transport in via nitrite antiport
   Nitrite [cytosol] + Nitrate [extracellular space] => Nitrite [extracellular space] + Nitrate [cytosol]
   Genes: 1158520.3.1623_15.peg

132. O2 transport in via diffusion
   O2 [extracellular space] => O2 [cytosol]

133. Lead (Pb+2) ABC transporter
   ATP [cytosol] + Water [cytosol] + Lead [cytosol] => ADP [cytosol] + proton [cytosol] + Lead [extracellular space] + hydrogenphosphate [cytosol]
   Genes: UGO_RS13175
   MetaNetX MNXR94339

134. pimelate transport via diffusion, reversible
   Pimelate [extracellular space] <=> Pimelate [cytosol]

135. phosphate transport via ABC system, EC 3.6.3.27
   ATP [cytosol] + Water [cytosol] + hydrogenphosphate [extracellular space] => ADP [cytosol] + proton [cytosol] + 2 hydrogenphosphate [cytosol]
   Genes: UGO_RS06895 and UGO_RS06900 and UGO_RS06885 and UGO_RS06890
   MetaNetX MNXR4293

136. PIt6b irreversible
   proton [extracellular space] + hydrogenphosphate [extracellular space] => proton [cytosol] + hydrogenphosphate [cytosol]
   Genes: UGO_RS17100

137. PIt7ir
   3 Sodium [extracellular space] + hydrogenphosphate [extracellular space] => 3 Sodium [cytosol] + hydrogenphosphate [cytosol]
   Genes: UGO_RS14415

138. Pantothenate sodium symporter
   Sodium [extracellular space] + (R)-Pantothenate [extracellular space] => Sodium [cytosol] + (R)-Pantothenate [cytosol]
   Genes: 1158520.3.1123_1.peg
   MetaNetX MNXR103054

139. Diphosphate export via proton symport
   proton [cytosol] + Diphosphate [cytosol] => proton [extracellular space] + Diphosphate [extracellular space]
   Genes: UGO_RS17100
   MetaNetX MNXR29077

140. Transport of Proline via Pat4
   L-proline [extracellular space] <=> L-proline [cytosol]
   Genes: UGO_RS16655
   MetaNetX MNXR4457

141. L proline transport in via proton symport
   proton [extracellular space] + L-proline [extracellular space] => proton [cytosol] + L-proline [cytosol]
   Genes: UGO_RS16655

142. Na+/Proline-L Symporter
   Sodium [extracellular space] + L-proline [extracellular space] => Sodium [cytosol] + L-proline [cytosol]
   Genes: UGO_RS09875
   MetaNetX MNXR103197

143. Putrescine-ABC transport, EC 3.6.3.31
   ATP [cytosol] + Water [cytosol] + Putrescine [extracellular space] => ADP [cytosol] + proton [cytosol] + hydrogenphosphate [cytosol] + Putrescine [cytosol]
   Genes: unknown genes and UGO_RS05280 and UGO_RS05275 and unknown gene and UGO_RS05270 and UGO_RS05265
   MetaNetX MNXR29076

144. riboflavin transport in via proton symport reversible
   proton [extracellular space] + Riboflavin [extracellular space] <=> proton [cytosol] + Riboflavin [cytosol]
   Genes: UGO_RS07355
   MetaNetX MNXR4624

145. salicin transport via PEP:Pyr PTS
   Phosphoenolpyruvate [cytosol] + Salicin [extracellular space] => Pyruvate [cytosol] + Salicin 6-phosphate [cytosol]
   Genes: unknown gene and UGO_RS05190 and unknown genes
   MetaNetX MNXR55898

146. D sorbitol transport via PEPPyr PTS
   Phosphoenolpyruvate [cytosol] + D-glucitol [extracellular space] => Pyruvate [cytosol] + D-Sorbitol 6-phosphate [cytosol]
   Genes: UGO_RS05190 and unknown genes
   MetaNetX MNXR4785

147. L-serine reversible transport via proton symport
   proton [extracellular space] + L-serine [extracellular space] <=> proton [cytosol] + L-serine [cytosol]
   Genes: UGO_RS12595 or UGO_RS08690
   MetaNetX MNXR104352

148. Siroheme transport via ABC system
   ATP [cytosol] + Water [cytosol] + Siroheme [extracellular space] => ADP [cytosol] + proton [cytosol] + hydrogenphosphate [cytosol] + Siroheme [cytosol]

149. sulfate transport in via proton symport
   proton [extracellular space] + sulfate [extracellular space] <=> proton [cytosol] + sulfate [cytosol]
   MetaNetX MNXR4870

150. spermidine transport via ABC system, EC 3.6.3.31
   ATP [cytosol] + Water [cytosol] + Spermidine [extracellular space] => ADP [cytosol] + proton [cytosol] + hydrogenphosphate [cytosol] + Spermidine [cytosol]
   Genes: UGO_RS05280 and unknown genes and UGO_RS05265 and UGO_RS05270 and UGO_RS05275 and unknown gene
   MetaNetX MNXR29075

151. succinate transport via proton symport
   proton [extracellular space] + Succinate [extracellular space] <=> proton [cytosol] + Succinate [cytosol]
   MetaNetX MNXR4949

152. sucrose transport via PEP:Pyr PTS, EC 2.7.1.69
   Phosphoenolpyruvate [cytosol] + Sucrose [extracellular space] => Pyruvate [cytosol] + Sucrose 6-phosphate [cytosol]
   Genes: UGO_RS12300 and UGO_RS05190 and unknown gene and UGO_RS12300
   MetaNetX MNXR4963

153. Thymidine Transport in via Proton Symport Reversible
   proton [extracellular space] + Thymidine [extracellular space] <=> proton [cytosol] + Thymidine [cytosol]
   Genes: UGO_RS16390
   MetaNetX MNXR5042

154. Thymidine Transport in via Sodium Symport
   Sodium [extracellular space] + Thymidine [extracellular space] => Sodium [cytosol] + Thymidine [cytosol]
   Genes: UGO_RS15430
   MetaNetX MNXR104819

155. thiamine transport via ABC system
   ATP [cytosol] + Water [cytosol] + Thiamin [extracellular space] => ADP [cytosol] + proton [cytosol] + hydrogenphosphate [cytosol] + Thiamin [cytosol]
   MetaNetX MNXR5051

156. Thiamine Transprot (Passive - Red Blood Cell)
   Thiamin [extracellular space] <=> Thiamin [cytosol]
   MetaNetX MNXR104831

157. Trimethylamine N-oxide transport via proton symport, reversible
   proton [extracellular space] + Trimethylamine N-oxide [extracellular space] <=> proton [cytosol] + Trimethylamine N-oxide [cytosol]

158. Trimethylamine transport via proton symport, reversible
   proton [extracellular space] + trimethylamine [extracellular space] <=> proton [cytosol] + trimethylamine [cytosol]

159. trehalose transport via PEP:Pyr PTS, EC 2.7.1.69
   Phosphoenolpyruvate [cytosol] + Trehalose [extracellular space] => Pyruvate [cytosol] + alpha,alpha-Trehalose 6-phosphate [cytosol]
   Genes: UGO_RS16090 and unknown gene and UGO_RS05190 and UGO_RS16090
   MetaNetX MNXR5126

160. uracil transport in via proton symport
   proton [extracellular space] + uracil [extracellular space] => proton [cytosol] + uracil [cytosol]
   Genes: UGO_RS05955

161. Urea Transport via Facilitate Diffusion
   Urea [extracellular space] <=> Urea [cytosol]
   Genes: UGO_RS11850
   MetaNetX MNXR105156

162. Uridine Transport in via Proton Symport Reversible
   proton [extracellular space] + Uridine [extracellular space] <=> proton [cytosol] + Uridine [cytosol]
   Genes: UGO_RS16390
   MetaNetX MNXR5310

163. Uridine Transport in via Sodium Symport
   Sodium [extracellular space] + Uridine [extracellular space] => Sodium [cytosol] + Uridine [cytosol]
   Genes: UGO_RS15430
   MetaNetX MNXR105167

164. L-valine reversible transport via proton symport
   proton [extracellular space] + L-valine [extracellular space] <=> proton [cytosol] + L-valine [cytosol]
   Genes: UGO_RS06990 or UGO_RS15400 or UGO_RS14815
   MetaNetX MNXR5323

165. L-Valine Transport in via Sodium Symport
   Sodium [extracellular space] + L-valine [extracellular space] => Sodium [cytosol] + L-valine [cytosol]
   Genes: 1158520.3.571_27.peg
   MetaNetX MNXR105189

166. xanthine transport in via proton symport
   proton [extracellular space] + Xanthine [extracellular space] => proton [cytosol] + Xanthine [cytosol]
   Genes: 1158520.3.2319.peg

167. zinc transport via ABC system, EC 3.6.3.5
   ATP [cytosol] + Water [cytosol] + Zinc [extracellular space] => ADP [cytosol] + proton [cytosol] + hydrogenphosphate [cytosol] + Zinc [cytosol]
   Genes: UGO_RS08015 and unknown gene and UGO_RS08010
   MetaNetX MNXR5385

168. Major Facilitator (Mfs) Tcdb:2.A.18.6.3
   L-glutamate [extracellular space] + Sodium [extracellular space] => L-glutamate [cytosol] + Sodium [cytosol]
   Genes: UGO_RS12135

169. Free Diffusion
   formaldehyde [extracellular space] <=> formaldehyde [cytosol]
   MetaNetX MNXR99238

170. Major Facilitator(MFS) TCDB:2.A.1.14.6
   Chloride [extracellular space] <=> Chloride [cytosol]
   MetaNetX MNXR1218

171. 7-Aminoclonazepam transport, reversible, hypothetical reaction
   7-Aminoclonazepam [extracellular space] <=> 7-Aminoclonazepam [cytosol]

172. 7-Amino Nitrozepam transport, reversible, hypothetical reaction
   7-Amino Nitrozepam [extracellular space] <=> 7-Amino Nitrozepam [cytosol]

173. Chloramphenicol transport, reversible, hypothetical reaction
   Chloramphenicol [extracellular space] <=> Chloramphenicol [cytosol]

174. Clonazepam transport, reversible, hypothetical reaction
   Clonazepam [extracellular space] <=> Clonazepam [cytosol]

175. Nitrosochloramphenicol transport, reversible, hypothetical reaction
   Nitrosochloramphenicol [extracellular space] <=> Nitrosochloramphenicol [cytosol]

176. Nitrazepam transport, reversible, hypothetical reaction
   Nitrazepam, Benzalin, Neozepam [extracellular space] <=> Nitrazepam, Benzalin, Neozepam [cytosol]

177. Adenosylcobalamin transport via ABC system
   Adenosylcobalamin [extracellular space] + ATP [cytosol] + Water [cytosol] => Adenosylcobalamin [cytosol] + ADP [cytosol] + proton [cytosol] + hydrogenphosphate [cytosol]
   Genes: 1158520.3.1412_55.peg or 1158520.3.2516_55.peg
   MetaNetX MNXR79875

178. Release of B12 by SIMPle Diffusion
   Adenosylcobalamin [cytosol] => Adenosylcobalamin [extracellular space]

179. Cob(1)alamin transport via ABC system, EC 3.6.3.33
   ATP [cytosol] + Cob(I)alamin [extracellular space] + Water [cytosol] => ADP [cytosol] + Cob(I)alamin [cytosol] + proton [cytosol] + hydrogenphosphate [cytosol]
   MetaNetX MNXR81871

180. Cobalamin secretion
   Cob(I)alamin [cytosol] => Cob(I)alamin [extracellular space]

181. Copper transport via ABC system, EC 3.6.3.4
   ATP [cytosol] + Cu2+ [extracellular space] + Water [cytosol] => ADP [cytosol] + Cu2+ [cytosol] + proton [cytosol] + hydrogenphosphate [cytosol]
   Genes: UGO_RS13175
   MetaNetX MNXR19990

182. Copper export via ATPase, EC 3.6.3, 3.6.3.4
   ATP [cytosol] + Cu2+ [cytosol] + Water [cytosol] => ADP [cytosol] + Cu2+ [extracellular space] + proton [cytosol] + hydrogenphosphate [cytosol]
   Genes: UGO_RS13175
   MetaNetX MNXR19990

183. H+/K+ Gastric/Non-Gastric P-ATPase And ABC ATPase, EC 3.6.3.10, 3.6.3.12
   ATP [cytosol] + Water [cytosol] + potassium [extracellular space] => ADP [cytosol] + proton [extracellular space] + potassium [cytosol] + hydrogenphosphate [cytosol]
   Genes: (UGO_RS14280 or UGO_RS10820) or (UGO_RS14275 or UGO_RS10825) or (UGO_RS14285 or UGO_RS10815)
   MetaNetX MNXR100657

184. potassium transport via uniport reversible (facilitated diffusion)
   potassium [extracellular space] <=> potassium [cytosol]
   MetaNetX MNXR3189

185. potassium proton antiporter irreversible
   proton [extracellular space] + potassium [cytosol] => proton [cytosol] + potassium [extracellular space]
   Genes: UGO_RS05210

186. ammonium transport out via K+ antiport
   potassium [cytosol] + Ammonium [extracellular space] => potassium [extracellular space] + Ammonium [cytosol]
   Genes: UGO_RS10625
   MetaNetX MNXR83450

187. magnesium transport via ABC system, EC 3.6.3.2
   ATP [cytosol] + Water [cytosol] + magnesium [extracellular space] => ADP [cytosol] + proton [cytosol] + magnesium [cytosol] + hydrogenphosphate [cytosol]
   MetaNetX MNXR3513

188. magnesium transport in/out via permease (no H+)
   magnesium [cytosol] <=> magnesium [extracellular space]
   Genes: UGO_RS12145 or UGO_RS12295
   MetaNetX MNXR3516

189. D-ribose transport out via ABC system
   ATP [cytosol] + Water [cytosol] + D-ribose [cytosol] => ADP [cytosol] + proton [cytosol] + hydrogenphosphate [cytosol] + D-ribose [extracellular space]
   Genes: unknown gene and UGO_RS15225 and unknown genes
   MetaNetX MNXR69860

190. D-ribose transport via ABC system, EC 3.6.3.17
   ATP [cytosol] + Water [cytosol] + D-ribose [extracellular space] => ADP [cytosol] + proton [cytosol] + hydrogenphosphate [cytosol] + D-ribose [cytosol]
   Genes: (unknown gene and UGO_RS15225 and unknown genes or UGO_RS15230
   MetaNetX MNXR69860